AGORA2 Enterobacter cloacae subsp cloacae GS1: Peptide metabolism
Organism: Enterobacter cloacae subsp cloacae GS1
18 reactions and 8 genes.

1. Hydrolysis of L-alanyl-L-aspartate, EC 3.4.11.23
   L-alanyl-L-aspartate + Water ⇌ L-alanine + L-aspartate  (cytosol)
   Genes: PGS1_00872 or (PGS1_14241 or PGS1_18280) or PGS1_08390 or PGS1_06415 or PGS1_22516 or PGS1_14491 or PGS1_00065
   MetaNetX MNXR63966

2. Hydrolysis of L-alanyl-L-glutamine, EC 3.4.11.23
   L-alanyl-L-glutamine + Water ⇌ L-alanine + L-glutamine  (cytosol)
   Genes: PGS1_00872 or (PGS1_18280 or PGS1_14241) or PGS1_08390 or PGS1_06415 or PGS1_22516 or PGS1_14491 or PGS1_00065
   MetaNetX MNXR63967

3. Hydrolysis of L-alanyl-L-glutamate, EC 3.4.11.23
   L-alanyl-L-glutamate + Water ⇌ L-alanine + L-glutamate  (cytosol)
   Genes: PGS1_00872 or (PGS1_18280 or PGS1_14241) or PGS1_08390 or PGS1_06415 or PGS1_22516 or PGS1_14491 or PGS1_00065
   MetaNetX MNXR46338

4. Hydrolysis of L-alanylglycine, EC 3.4.11.23
   L-alanylglycine + Water ⇌ L-alanine + Glycine  (cytosol)
   Genes: PGS1_00872 or (PGS1_14241 or PGS1_18280) or PGS1_08390 or PGS1_06415 or PGS1_22516 or PGS1_14491 or PGS1_00065
   MetaNetX MNXR63968

5. Hydrolysis of L-alanyl-L-histidine, EC 3.4.11.23
   L-alanyl-L-histidine + Water ⇌ L-alanine + L-histidine  (cytosol)
   Genes: PGS1_00872 or (PGS1_14241 or PGS1_18280) or PGS1_08390 or PGS1_06415 or PGS1_22516 or PGS1_14491 or PGS1_00065
   MetaNetX MNXR63969

6. Hydrolysis of L-alanyl-L-leucine, EC 3.4.11.23
   L-alanyl-L-leucine + Water ⇌ L-alanine + L-leucine  (cytosol)
   Genes: PGS1_00872 or (PGS1_14241 or PGS1_18280) or PGS1_08390 or PGS1_06415 or PGS1_22516 or PGS1_14491 or PGS1_00065
   MetaNetX MNXR14387

7. Hydrolysis of L-alanyl-L-threonine, EC 3.4.11.23
   L-alanyl-L-threonine + Water ⇌ L-alanine + L-threonine  (cytosol)
   Genes: PGS1_00872 or (PGS1_14241 or PGS1_18280) or PGS1_08390 or PGS1_06415 or PGS1_22516 or PGS1_14491 or PGS1_00065
   MetaNetX MNXR80879

8. Hydrolysis of L-methionyl-L-alanine, EC 3.4.11.23
   Water + L-methionyl-L-alanine ⇌ L-alanine + L-methionine  (cytosol)
   Genes: PGS1_00872 or (PGS1_14241 or PGS1_18280) or PGS1_08390 or PGS1_06415 or PGS1_22516 or PGS1_14491 or PGS1_00065
   MetaNetX MNXR80876

9. Hydrolysis of Glycyl-L-methionine, EC 3.4.11.23
   Glycyl-L-methionine + Water ⇌ Glycine + L-methionine  (cytosol)
   Genes: PGS1_00872 or (PGS1_18280 or PGS1_14241) or PGS1_08390 or PGS1_06415 or PGS1_22516 or PGS1_14491 or PGS1_00065
   MetaNetX MNXR63965

10. Hydrolysis of Glycyl-L-asparagine, EC 3.4.11.23
   Glycyl-L-asparagine + Water ⇌ L-asparagine + Glycine  (cytosol)
   Genes: PGS1_00872 or (PGS1_18280 or PGS1_14241) or PGS1_08390 or PGS1_06415 or PGS1_22516 or PGS1_14491 or PGS1_00065
   MetaNetX MNXR63971

11. Hydrolysis of Glycyl-L-aspartate, EC 3.4.11.23
   Glycyl-L-aspartate + Water ⇌ L-aspartate + Glycine  (cytosol)
   Genes: PGS1_00872 or (PGS1_18280 or PGS1_14241) or PGS1_08390 or PGS1_06415 or PGS1_22516 or PGS1_14491 or PGS1_00065
   MetaNetX MNXR63975

12. Hydrolysis of Glycyl-L-glutamine, EC 3.4.11.23
   Glycyl-L-glutamine + Water ⇌ L-glutamine + Glycine  (cytosol)
   Genes: PGS1_00872 or (PGS1_18280 or PGS1_14241) or PGS1_08390 or PGS1_06415 or PGS1_22516 or PGS1_14491 or PGS1_00065
   MetaNetX MNXR63972

13. Hydrolysis of Glycyl-L-glutamate, EC 3.4.11.23
   Glycyl-L-glutamate + Water ⇌ L-glutamate + Glycine  (cytosol)
   Genes: PGS1_00872 or (PGS1_14241 or PGS1_18280) or PGS1_08390 or PGS1_06415 or PGS1_22516 or PGS1_14491 or PGS1_00065
   MetaNetX MNXR63973

14. Hydrolysis of Glycylleucine, EC 3.4.11.2
   Glycylleucine + Water ⇌ Glycine + L-leucine  (cytosol)
   Genes: PGS1_00872 or (PGS1_18280 or PGS1_14241) or PGS1_08390 or PGS1_06415 or PGS1_22516 or PGS1_14491 or PGS1_00065
   MetaNetX MNXR100349

15. Hydrolysis of Glycylphenylalanine, EC 3.4.11.2
   Glycylphenylalanine + Water ⇌ Glycine + L-phenylalanine  (cytosol)
   Genes: PGS1_00872 or (PGS1_18280 or PGS1_14241) or PGS1_08390 or PGS1_06415 or PGS1_22516 or PGS1_14491 or PGS1_00065
   MetaNetX MNXR100357

16. Hydrolysis of Prolylglycine, EC 3.4.13.18
   Glycylproline + Water ⇌ Glycine + L-proline  (cytosol)
   Genes: PGS1_00872 or (PGS1_18280 or PGS1_14241) or PGS1_08390 or PGS1_06415 or PGS1_22516 or PGS1_14491 or PGS1_00065
   MetaNetX MNXR100360

17. Hydrolysis of Glycyl-L-tyrosine, EC 3.4.11.23
   Glycyl-L-tyrosine + Water ⇌ Glycine + L-tyrosine  (cytosol)
   Genes: PGS1_00872 or (PGS1_14241 or PGS1_18280) or PGS1_08390 or PGS1_06415 or PGS1_22516 or PGS1_14491 or PGS1_00065
   MetaNetX MNXR29607

18. Gly-Cys aminopeptidase
   Gly-Cys + Water → L-cysteine + Glycine  (cytosol)
   Genes: PGS1_00872 or (PGS1_18280 or PGS1_14241) or PGS1_08390 or PGS1_06415 or PGS1_22516 or PGS1_14491 or PGS1_00065
   MetaNetX MNXR29604

Genes: PGS1_00872, PGS1_14241, PGS1_18280, PGS1_08390, PGS1_06415, PGS1_22516, PGS1_14491, PGS1_00065